One subsystem of AGORA2 Campylobacter coli 151 9, a genome-scale metabolic model of Campylobacter coli 151 9, version 2.01: 4 reactions and 3 genes.

- Biuret + H2O ⇌ Allophanate + Ammonium in the cytosol. biuret amidohydrolase, encoded by def [WP_002778535.1] or CCO8_RS01305.
- Biuret + H2O + H+ ⇌ CO2 + Ammonium + Urea in the cytosol. Biuret amidohydrolase, encoded by def [WP_002778535.1] or CCO8_RS01305.
- H2O + H+ + Hydroxyatrazine ⇌ Ethylamine + N-Isopropylammelide in the cytosol. 4-(Ethylamino)-2-hydroxy-6-(isopropylamino)-1,3,5-triazine ethylaminohydrolase, encoded by WP_002780176.1.
- 2-Chloro-4-hydroxy-6-amino-1,3,5-triazine + H2O ⇌ Hydrochloric Acid + Ammelide in the cytosol. 4-(Ethylamino)-2-hydroxy-6-(isopropylamino)-1,3,5-triazine ethylaminohydrolase, encoded by WP_002780176.1.

Genes: def, CCO8_RS01305, WP_002780176.1

Subsystem: Atrazine degradation